HOT1A3_Genbank_annotations_parsed_by_Pathway_Tools_nogap_model_SEED_model (wosnat/HOT1A3-model): Tryptophan metabolism
Organism: an organism or community that the file does not name
3 reactions and 3 genes.
The model file names no subsystems; reactions are grouped by the subsystem or pathway that their identifiers have in BiGG, VMH, KEGG or MetaCyc, so a group may be only a fragment of its pathway.

1. rxn02989 (rxn02989_c0)
   2-Amino-3-carboxymuconate semialdehyde -> H2O + Quinolinate  (cytosol_0)
   Genes: unknown gene

2. Indole-3-acetamide amidohydrolase (rxn02222_c0), EC 3.5.1.4
   H2O + Indole-3-acetamide -> NH3 + Indoleacetate  (cytosol_0)
   Genes: ACZ81_RS19175 or ACZ81_RS07900

3. L-Tryptophan:2-oxoglutarate aminotransferase (rxn00483_c0), EC 2.6.1.27
   2-Oxoglutarate + L-Tryptophan <-> L-Glutamate + Indolepyruvate  (cytosol_0)
   Genes: ACZ81_RS11065

Genes: ACZ81_RS19175, ACZ81_RS07900, ACZ81_RS11065